One subsystem of iLB1025_tmp (combogenomics/SyntheticMicrobialLoop), a genome-scale metabolic model of an organism or community that the file does not name: 32 reactions and 15 genes.
The model file names no subsystems; reactions are grouped by the subsystem or pathway that their identifiers have in BiGG, VMH, KEGG or MetaCyc, so a group may be only a fragment of its pathway.

1. Delta 6 elongase (eicosatetraenoic acid forming)
   3 H+ + Malonyl-CoA + 2 NADPH + (6Z,9Z,12Z,15Z)-octadecatetraenoyl-CoA -> CO2 + CoA + (8Z,11Z,14Z,17Z)-eicosatetraenoyl-CoA + H2O + 2 NADP+  (cytoplasm)
   Genes: 306647 or 304051

2. 2-lysophosphatidylcholine O-acyl transferase (16:1(9Z)/20:4(8Z,11Z,14Z,17Z))
   1-16:1(9Z)-2-lysophosphatidylcholine + (8Z,11Z,14Z,17Z)-eicosatetraenoyl-CoA -> CoA + Phosphatidylcholine(16:1(9Z)/20:4(8Z,11Z,14Z,17Z))  (cytoplasm)
   Genes: 306112

3. Delta 5 desaturase (16:1(9Z)/20:5(5z,8Z,11Z,14Z,17Z))(PC sn-2)
   2 Ferricytochrome b5 + 2 NADH + Oxygen + Phosphatidylcholine(16:1(9Z)/20:4(8Z,11Z,14Z,17Z)) -> 2 Ferrocytochrome b5 + 2 H2O + 2 NAD+ + Phosphatidylcholine(16:1(9Z)/20:5(5Z,8Z,11Z,14Z,17Z))  (cytoplasm)
   Genes: 304710

4. Delta 5 desaturase (16:1(9Z)/20:4(5z,8Z,11Z,14Z))(PC sn-2)
   2 Ferrocytochrome b5 + 2 H+ + Oxygen + Phosphatidylcholine(16:1(9Z)/20:3(8Z,11Z,14Z)) -> 2 Ferricytochrome b5 + 2 H2O + Phosphatidylcholine(16:1(9Z)/20:4(5Z,8Z,11Z,14Z))  (cytoplasm)
   Genes: 304710 or 306355

5. omega-6 desaturase (16:1(9Z)/18:2(9Z,12Z)) (PC sn-2)
   2 Ferricytochrome b5 + 2 NADH + Oxygen + Phosphatidylcholine(16:1(9Z)/18:1(9Z)) -> 2 Ferrocytochrome b5 + 2 H2O + 2 NAD+ + Phosphatidylcholine(16:1(9Z)/18:2(9Z,12Z))  (cytoplasm)
   Genes: 309614

6. Delta 5 desaturase (20:5(5Z,8Z,11Z,14Z,17Z)/20:4(5z,8Z,11Z,14Z))(PC sn-2)
   2 Ferrocytochrome b5 + 2 H+ + Oxygen + Phosphatidylcholine(20:5(5Z,8Z,11Z,14Z,17Z)/20:3(8Z,11Z,14Z)) -> 2 Ferricytochrome b5 + 2 H2O + Phosphatidylcholine(20:5(5Z,8Z,11Z,14Z,17Z)/20:4(5Z,8Z,11Z,14Z))  (cytoplasm)
   Genes: 304710 or 306355

7. omega-6 desaturase (20:5(5Z,8Z,11Z,14Z,17Z)/18:2(9Z,12Z)) (PC sn-2)
   2 Ferricytochrome b5 + 2 NADH + Oxygen + Phosphatidylcholine(20:5(5Z,8Z,11Z,14Z,17Z)/18:1(9Z)) -> 2 Ferrocytochrome b5 + 2 H2O + 2 NAD+ + Phosphatidylcholine(20:5(5Z,8Z,11Z,14Z,17Z)/18:2(9Z,12Z))  (cytoplasm)
   Genes: 309614

8. Delta-6 desaturase (20:5(5Z,8Z,11Z,14Z,17Z)/18:3(6Z,9Z,12Z))(PC sn-2)
   2 Ferricytochrome b5 + 2 NADH + Oxygen + Phosphatidylcholine(20:5(5Z,8Z,11Z,14Z,17Z)/18:2(9Z,12Z)) -> 2 Ferrocytochrome b5 + 2 H2O + 2 NAD+ + Phosphatidylcholine(20:5(5Z,8Z,11Z,14Z,17Z)/18:3(6Z,9Z,12Z))  (cytoplasm)
   Genes: 304705

9. Omega-3 desaturase (20:5(5Z,8Z,11Z,14Z,17Z)/18:4(6Z,9Z,12Z,15Z))(PC sn-2)
   2 Ferricytochrome b5 + 2 NADH + Oxygen + Phosphatidylcholine(20:5(5Z,8Z,11Z,14Z,17Z)/18:3(6Z,9Z,12Z)) -> 2 Ferrocytochrome b5 + 2 H2O + 2 NAD+ + Phosphatidylcholine(20:5(5Z,8Z,11Z,14Z,17Z)/18:4(6Z,9Z,12Z,15Z))  (cytoplasm)
   Genes: 301403

10. Phospholipase A2 (20:5(5Z,8Z,11Z,14Z,17Z)/18:4(6Z,9Z,12Z,15Z)) (phosphatidylcholine)
   H2O + Phosphatidylcholine(20:5(5Z,8Z,11Z,14Z,17Z)/18:4(6Z,9Z,12Z,15Z)) -> 1-20:5(5Z,8Z,11Z,14Z,17Z)-2-lysophosphatidylcholine + H+ + (6Z,9Z,12Z,15Z)-octadecatetraenoate  (cytoplasm)
   Genes: 301837 or 300088 or 311105 or 302917

11. 2-lysophosphatidylcholine O-acyl transferase (20:5(5Z,8Z,11Z,14Z,17Z)/20:4(8Z,11Z,14Z,17Z))
   1-20:5(5Z,8Z,11Z,14Z,17Z)-2-lysophosphatidylcholine + (8Z,11Z,14Z,17Z)-eicosatetraenoyl-CoA -> CoA + Phosphatidylcholine(20:5(5Z,8Z,11Z,14Z,17Z)/20:4(8Z,11Z,14Z,17Z))  (cytoplasm)
   Genes: 306112

12. Delta 5 desaturase (20:5(5Z,8Z,11Z,14Z,17Z)/20:5(5z,8Z,11Z,14Z,17Z))(PC sn-2)
   2 Ferricytochrome b5 + 2 NADH + Oxygen + Phosphatidylcholine(20:5(5Z,8Z,11Z,14Z,17Z)/20:4(8Z,11Z,14Z,17Z)) -> 2 Ferrocytochrome b5 + 2 H2O + 2 NAD+ + Phosphatidylcholine(20:5(5Z,8Z,11Z,14Z,17Z)/20:5(5Z,8Z,11Z,14Z,17Z))  (cytoplasm)
   Genes: 304710

13. 2-lysophosphatidylcholine O-acyl transferase (20:5(5Z,8Z,11Z,14Z,17Z)/20:3(8Z,11Z,14Z))
   1-20:5(5Z,8Z,11Z,14Z,17Z)-2-lysophosphatidylcholine + (8Z,11Z,14Z)-eicosatrienoyl-CoA -> CoA + Phosphatidylcholine(20:5(5Z,8Z,11Z,14Z,17Z)/20:3(8Z,11Z,14Z))  (cytoplasm)
   Genes: 306112

14. Omega-3 desaturase (20:5(5Z,8Z,11Z,14Z,17Z)/20:4(8Z,11Z,14Z,17Z))(PC sn-2)
   2 Ferricytochrome b5 + 2 NADH + Oxygen + Phosphatidylcholine(20:5(5Z,8Z,11Z,14Z,17Z)/20:3(8Z,11Z,14Z)) -> 2 Ferrocytochrome b5 + 2 H2O + 2 NAD+ + Phosphatidylcholine(20:5(5Z,8Z,11Z,14Z,17Z)/20:4(8Z,11Z,14Z,17Z))  (cytoplasm)
   Genes: 301403

15. 2-lysophosphatidylcholine O-acyl transferase (20:5(5Z,8Z,11Z,14Z,17Z)/22:5(7Z,10Z,13Z,16Z,19Z))
   1-20:5(5Z,8Z,11Z,14Z,17Z)-2-lysophosphatidylcholine + (7Z,10Z,13Z,16Z,19Z)-docosapentaenoyl-CoA -> CoA + Phosphatidylcholine(20:5(5Z,8Z,11Z,14Z,17Z)/22:5(7Z,10Z,13Z,16Z,19Z))  (cytoplasm)
   Genes: 306112

16. Delta 4 desaturase (20:5(5Z,8Z,11Z,14Z,17Z)/22:6(4Z,7Z,10Z,13Z,16Z,19Z))(PC sn-2)
   2 Ferricytochrome b5 + 2 NADH + Oxygen + Phosphatidylcholine(20:5(5Z,8Z,11Z,14Z,17Z)/22:5(7Z,10Z,13Z,16Z,19Z)) -> 2 Ferrocytochrome b5 + 2 H2O + 2 NAD+ + Phosphatidylcholine(20:5(5Z,8Z,11Z,14Z,17Z)/22:6(4Z,7Z,10Z,13Z,16Z,19Z))  (cytoplasm)
   Genes: 308832

17. Phospholipase A2 (20:5(5Z,8Z,11Z,14Z,17Z)/18:3(6Z,9Z,12Z)) (phosphatidylcholine)
   H2O + Phosphatidylcholine(20:5(5Z,8Z,11Z,14Z,17Z)/18:3(6Z,9Z,12Z)) -> 1-20:5(5Z,8Z,11Z,14Z,17Z)-2-lysophosphatidylcholine + H+ + (6Z,9Z,12Z)-octadecatrienoic acid  (cytoplasm)
   Genes: 301837 or 300088 or 311105

18. Omega-3 desaturase (20:5(5Z,8Z,11Z,14Z,17Z)/18:3(9Z,12Z,15Z))(PC sn-2)
   2 Ferricytochrome b5 + 2 NADH + Oxygen + Phosphatidylcholine(20:5(5Z,8Z,11Z,14Z,17Z)/18:2(9Z,12Z)) -> 2 Ferrocytochrome b5 + 2 H2O + 2 NAD+ + Phosphatidylcholine(20:5(5Z,8Z,11Z,14Z,17Z)/18:3(9Z,12Z,15Z))  (cytoplasm)
   Genes: 301403

19. Delta-6 desaturase (20:5(5Z,8Z,11Z,14Z,17Z)/18:4(6Z,9Z,12Z,15Z))(PC sn-2)
   2 Ferricytochrome b5 + 2 NADH + Oxygen + Phosphatidylcholine(20:5(5Z,8Z,11Z,14Z,17Z)/18:3(9Z,12Z,15Z)) -> 2 Ferrocytochrome b5 + 2 H2O + 2 NAD+ + Phosphatidylcholine(20:5(5Z,8Z,11Z,14Z,17Z)/18:4(6Z,9Z,12Z,15Z))  (cytoplasm)
   Genes: 304705

20. Delta-6 desaturase (16:1(9Z)/18:3(6Z,9Z,12Z))(PC sn-2)
   2 Ferricytochrome b5 + 2 NADH + Oxygen + Phosphatidylcholine(16:1(9Z)/18:2(9Z,12Z)) -> 2 Ferrocytochrome b5 + 2 H2O + 2 NAD+ + Phosphatidylcholine(16:1(9Z)/18:3(6Z,9Z,12Z))  (cytoplasm)
   Genes: 304705

21. Omega-3 desaturase (16:1(9Z)/18:4(6Z,9Z,12Z,15Z))(PC sn-2)
   2 Ferricytochrome b5 + 2 NADH + Oxygen + Phosphatidylcholine(16:1(9Z)/18:3(6Z,9Z,12Z)) -> 2 Ferrocytochrome b5 + 2 H2O + 2 NAD+ + Phosphatidylcholine(16:1(9Z)/18:4(6Z,9Z,12Z,15Z))  (cytoplasm)
   Genes: 301403

22. Phospholipase A2 (16:1(9Z)/18:4(6Z,9Z,12Z,15Z)) (phosphatidylcholine)
   H2O + Phosphatidylcholine(16:1(9Z)/18:4(6Z,9Z,12Z,15Z)) -> 1-16:1(9Z)-2-lysophosphatidylcholine + H+ + (6Z,9Z,12Z,15Z)-octadecatetraenoate  (cytoplasm)
   Genes: 301837 or 300088 or 311105 or 302917

23. 2-lysophosphatidylcholine O-acyl transferase (16:1(9Z)/20:3(8Z,11Z,14Z))
   1-16:1(9Z)-2-lysophosphatidylcholine + (8Z,11Z,14Z)-eicosatrienoyl-CoA -> CoA + Phosphatidylcholine(16:1(9Z)/20:3(8Z,11Z,14Z))  (cytoplasm)
   Genes: 306112

24. Omega-3 desaturase (16:1(9Z)/20:4(8Z,11Z,14Z,17Z))(PC sn-2)
   2 Ferricytochrome b5 + 2 NADH + Oxygen + Phosphatidylcholine(16:1(9Z)/20:3(8Z,11Z,14Z)) -> 2 Ferrocytochrome b5 + 2 H2O + 2 NAD+ + Phosphatidylcholine(16:1(9Z)/20:4(8Z,11Z,14Z,17Z))  (cytoplasm)
   Genes: 301403

25. 2-lysophosphatidylcholine O-acyl transferase (16:1(9Z)/22:5(7Z,10Z,13Z,16Z,19Z))
   1-16:1(9Z)-2-lysophosphatidylcholine + (7Z,10Z,13Z,16Z,19Z)-docosapentaenoyl-CoA -> CoA + Phosphatidylcholine(16:1(9Z)/22:5(7Z,10Z,13Z,16Z,19Z))  (cytoplasm)
   Genes: 306112

26. Delta 4 desaturase (16:1(9Z)/22:6(4Z,7Z,10Z,13Z,16Z,19Z))(PC sn-2)
   2 Ferricytochrome b5 + 2 NADH + Oxygen + Phosphatidylcholine(16:1(9Z)/22:5(7Z,10Z,13Z,16Z,19Z)) -> 2 Ferrocytochrome b5 + 2 H2O + 2 NAD+ + Phosphatidylcholine(16:1(9Z)/22:6(4Z,7Z,10Z,13Z,16Z,19Z))  (cytoplasm)
   Genes: 308832

27. Phospholipase A2 (16:1(9Z)/18:3(6Z,9Z,12Z)) (phosphatidylcholine)
   H2O + Phosphatidylcholine(16:1(9Z)/18:3(6Z,9Z,12Z)) -> 1-16:1(9Z)-2-lysophosphatidylcholine + H+ + (6Z,9Z,12Z)-octadecatrienoic acid  (cytoplasm)
   Genes: 301837 or 300088 or 311105

28. Omega-3 desaturase (16:1(9Z)/18:3(9Z,12Z,15Z))(PC sn-2)
   2 Ferricytochrome b5 + 2 NADH + Oxygen + Phosphatidylcholine(16:1(9Z)/18:2(9Z,12Z)) -> 2 Ferrocytochrome b5 + 2 H2O + 2 NAD+ + Phosphatidylcholine(16:1(9Z)/18:3(9Z,12Z,15Z))  (cytoplasm)
   Genes: 301403

29. Delta-6 desaturase (16:1(9Z)/18:4(6Z,9Z,12Z,15Z))(PC sn-2)
   2 Ferricytochrome b5 + 2 NADH + Oxygen + Phosphatidylcholine(16:1(9Z)/18:3(9Z,12Z,15Z)) -> 2 Ferrocytochrome b5 + 2 H2O + 2 NAD+ + Phosphatidylcholine(16:1(9Z)/18:4(6Z,9Z,12Z,15Z))  (cytoplasm)
   Genes: 304705

30. Omega-3 desaturase (16:1(9Z)/20:5(5Z,8Z,11Z,14Z,17Z))(PC sn-2)
   2 Ferricytochrome b5 + 2 NADH + Oxygen + Phosphatidylcholine(16:1(9Z)/20:4(5Z,8Z,11Z,14Z)) -> 2 Ferrocytochrome b5 + 2 H2O + 2 NAD+ + Phosphatidylcholine(16:1(9Z)/20:5(5Z,8Z,11Z,14Z,17Z))  (cytoplasm)
   Genes: 301403

31. Omega-3 desaturase (20:5(5Z,8Z,11Z,14Z,17Z)/20:5(5Z,8Z,11Z,14Z,17Z))(PC sn-2)
   2 Ferricytochrome b5 + 2 NADH + Oxygen + Phosphatidylcholine(20:5(5Z,8Z,11Z,14Z,17Z)/20:4(5Z,8Z,11Z,14Z)) -> 2 Ferrocytochrome b5 + 2 H2O + 2 NAD+ + Phosphatidylcholine(20:5(5Z,8Z,11Z,14Z,17Z)/20:5(5Z,8Z,11Z,14Z,17Z))  (cytoplasm)
   Genes: 301403

32. Delta 5 elongase (docosapentanoic acid forming)
   3 H+ + Malonyl-CoA + 2 NADPH + (5Z,8Z,11Z,14Z,17Z)-eicosapentaenoyl-CoA -> CO2 + CoA + (7Z,10Z,13Z,16Z,19Z)-docosapentaenoyl-CoA + H2O + 2 NADP+  (cytoplasm)
   Genes: 301640 or 304859

Subsystem: Fatty acid biosynthesis: Long chain omega-3 synthesis